One subsystem of m9-EX_ttdca_e:3.19-myristic_acidContext_Model (extrevaro/e-merlin), a genome-scale metabolic model of Pseudomonas putida KT2440: 33 reactions and 21 genes.
The model file names no subsystems; reactions are grouped by the subsystem or pathway that their identifiers have in BiGG, VMH, KEGG or MetaCyc, so a group may be only a fragment of its pathway.

1. Ketogluconate transport via diffusion  extracellular to periplasm
   2-Dehydro-D-gluconate [extracellular space] <=> 2-Dehydro-D-gluconate [periplasm]

2. Aerobactin transport via ton system (extracellular)
   Aerobactin [extracellular space] + H+ [periplasm] => Aerobactin [periplasm] + H+ [cytosol]
   Genes: PP_2193 and PP_5306 and PP_5307 and PP_5308

3. Cob(1)alamin transport via ton system (extermal)
   Cob(I)alamin [extracellular space] + H+ [periplasm] => Cob(I)alamin [periplasm] + H+ [cytosol]
   Genes: PP_0525 and PP_5306 and PP_5307 and PP_5308

4. Cupper transport via ton system  extracellular
   Copper [extracellular space] + H+ [periplasm] => Copper [periplasm] + H+ [cytosol]
   Genes: PP_4838 and PP_5306 and PP_5307 and PP_5308

5. Ferric-dicitrate transport via ton system (extracellular)
   Fe(III)dicitrate [extracellular space] + H+ [periplasm] => Fe(III)dicitrate [periplasm] + H+ [cytosol]
   Genes: (PP_0867 and PP_5306 and PP_5307 and PP_5308) or (PP_4613 and PP_5306 and PP_5307 and PP_5308)

6. Ferrichrome transport via ton system (extracellular)
   Ferrichrome [extracellular space] + H+ [periplasm] => Ferrichrome [periplasm] + H+ [cytosol]
   Genes: (PP_0350 and PP_5306 and PP_5307 and PP_5308) or (PP_4755 and PP_5306 and PP_5307 and PP_5308)

7. Ferroxamine transport via ton system (extracellular)
   Generic ferrioxamine-Fe-III [extracellular space] + H+ [periplasm] => Generic ferrioxamine-Fe-III [periplasm] + H+ [cytosol]
   Genes: PP_0160 and PP_5306 and PP_5307 and PP_5308

8. Guanine transport via diffusion (extracellular to periplasm)
   Guanine [extracellular space] <=> Guanine [periplasm]
   Genes: PP_4291 or PP_4293

9. Hexadecanoate transport via facilitated irreversible diffusion (extracellular to periplasm)
   Hexadecanoate (n-C16:0) [extracellular space] => Hexadecanoate (n-C16:0) [periplasm]
   Genes: PP_1689

10. Hexadecenoate transport via facilitated irreversible diffusion (extracellular to periplasm)
   Hexadecenoate (n-C16:1) [extracellular space] => Hexadecenoate (n-C16:1) [periplasm]
   Genes: PP_1689

11. Heptanoate transport via diffusion  extracellular to periplasm
   Heptanoate [extracellular space] => Heptanoate [periplasm]
   Genes: PP_1689

12. Inosine transport via diffusion (extracellular to periplasm)
   Inosine [extracellular space] <=> Inosine [periplasm]
   Genes: PP_4291 or PP_4293

13. Linoleic acid  n C182  transport periplasm
   Linoleic acid (all cis C18:2) n-6 [extracellular space] => Linoleic acid (all cis C18:2) n-6 [periplasm]
   Genes: PP_1689

14. Nonanoate transport via diffusion  extracellular to periplasm
   Nonanoate C9H17O2 [extracellular space] => Nonanoate C9H17O2 [periplasm]
   Genes: PP_1689

15. Octadecanoate transport via facilitated irreversible diffusion (extracellular to periplasm)
   Octadecanoate (n-C18:0) [extracellular space] => Octadecanoate (n-C18:0) [periplasm]
   Genes: PP_1689

16. Octadecenoate (n-C18:1) transport via facilitated irreversible diffusion (extracellular to periplasm)
   Octadecenoate (n-C18:1) [extracellular space] => Octadecenoate (n-C18:1) [periplasm]
   Genes: PP_1689

17. 1  Phenyldecanoic acid transport via diffusion  extracellular to periplasm
   10 Phenyldecanoic acid [extracellular space] => 10 Phenyldecanoic acid [periplasm]
   Genes: PP_1689

18. 7 Phenylheptanoic acid transport via diffusion  extracellular to periplasm
   7 Phenylheptanoic acid [extracellular space] => 7 Phenylheptanoic acid [periplasm]
   Genes: PP_1689

19. 6 Phenylhexanoic transport via diffusion  extracellular to periplasm
   6 Phenylhexanoic acid [extracellular space] => 6 Phenylhexanoic acid [periplasm]
   Genes: PP_1689

20. 9 Phenylnonanoic acid transport via diffusion  extracellular to periplasm
   9 Phenylnonanoic acid [extracellular space] => 9 Phenylnonanoic acid [periplasm]
   Genes: PP_1689

21. 8 Phenyloctanoic acid transport via diffusion  extracellular to periplasm
   8 Phenyloctanoic acid [extracellular space] => 8 Phenyloctanoic acid [periplasm]
   Genes: PP_1689

22. 5 Phenylvaleric acid transport via diffusion  extracellular to periplasm
   5 phenylvaleric acid [extracellular space] => 5 phenylvaleric acid [periplasm]
   Genes: PP_1689

23. 6E  Octadec 6 enoic acid transport via facilitated irreversible diffusion  extracellular to periplasm
   Petroselaidic acid [extracellular space] => Petroselaidic acid [periplasm]
   Genes: PP_1689

24. Tetradecanoate transport via facilitated irreversible diffusion (extracellular to periplasm)
   Tetradecanoate (n-C14:0) [extracellular space] => Tetradecanoate (n-C14:0) [periplasm]
   Genes: PP_1689

25. Tetradecenoate transport via facilitated irreversible diffusion (extracellular to periplasm)
   Tetradecenoate (n-C14:1) [extracellular space] => Tetradecenoate (n-C14:1) [periplasm]
   Genes: PP_1689

26. Tetracycline transport via TolC system
   H+ [periplasm] + Tetracycline [periplasm] => H+ [cytosol] + Tetracycline [extracellular space]
   Genes: (PP_0958 and PP_0959 and PP_0960) or (PP_1384 and PP_1385 and PP_1386)

27. Uridine transport via diffusion (extracellular to periplasm)
   Uridine [extracellular space] <=> Uridine [periplasm]
   Genes: PP_4291 or PP_4293

28. Vacenic acid  transport via  extracellular to periplasm
   Vaccenic acid [extracellular space] => Vaccenic acid [periplasm]
   Genes: PP_1689

29. 6 acetylthiohexanoic acid transport via diffusion  extracellular to periplasm
   6 acetylthiohexanoic acid [extracellular space] => 6 acetylthiohexanoic acid [periplasm]
   Genes: PP_1689

30. Adenosine transport via diffusion (extracellular to periplasm)
   Adenosine [extracellular space] <=> Adenosine [periplasm]
   Genes: PP_4291 or PP_4293

31. Chloramphenicol transport via TolC system
   Chloramphenicol [periplasm] + H+ [periplasm] => Chloramphenicol [extracellular space] + H+ [cytosol]
   Genes: (PP_0958 and PP_0959 and PP_0960) or (PP_1384 and PP_1385 and PP_1386)

32. Fatty acid (dodecanoate) transport via facilitated irreversible diffusion (extracellular to periplasm)
   Dodecanoate (n-C12:0) [extracellular space] => Dodecanoate (n-C12:0) [periplasm]
   Genes: PP_1689

33. Protocatechuate outher membrane transport
   3,4-Dihydroxybenzoate [extracellular space] <=> 3,4-Dihydroxybenzoate [periplasm]
   Genes: PP_1382

Subsystem: Transport, Outer Membrane